Metabolic pathways - Vibrio pelagius (part 1 of 8)
KEGG pathway vpg01100
Organism: Vibrio pelagius (Prokaryotes > Bacteria > other Gammaproteobacteria > Vibrio)
Derived from the reference map by orthology, which does not show that the pathway is active here.
Class: Pathway map

[Fatty acid biosynthesis, elongation (module M00083, complete in this genome)]
1. Acetyl-[acyl-carrier protein] + Malonyl-[acyl-carrier protein] <=> Acetoacetyl-[acp]. Acetyl-[acyl-carrier protein] + Malonyl-[acyl-carrier protein] <=> Acetoacetyl-[acp] + CO2 + Acyl-carrier protein (R04355, EC 2.3.1.179, 2.3.1.41). Catalysed by 3-oxoacyl-[acyl-carrier-protein] synthase I: LZI70_03150, fabB (LZI70_11330); 3-oxoacyl-[acyl-carrier-protein] synthase II: LZI70_03165, fabF (LZI70_12155).
2. Acetoacetyl-[acp] <=> (3R)-3-Hydroxybutanoyl-[acyl-carrier protein]. (3R)-3-Hydroxybutanoyl-[acyl-carrier protein] + NADP+ <=> Acetoacetyl-[acp] + NADPH + H+ (R04533, EC 1.1.1.100). Catalysed by 3-oxoacyl-[acyl-carrier protein] reductase: LZI70_00775, LZI70_03160, fabG (LZI70_12145).
3. (3R)-3-Hydroxybutanoyl-[acyl-carrier protein] <=> But-2-enoyl-[acyl-carrier protein]. (3R)-3-Hydroxybutanoyl-[acyl-carrier protein] <=> But-2-enoyl-[acyl-carrier protein] + H2O (R04428, EC 4.2.1.59). Catalysed by 3-hydroxyacyl-[acyl-carrier protein] dehydratase / trans-2-decenoyl-[acyl-carrier protein] isomerase: fabA (LZI70_00180); 3-hydroxyacyl-[acyl-carrier-protein] dehydratase: fabZ (LZI70_10625).
4. But-2-enoyl-[acyl-carrier protein] <=> Butyryl-[acp]. Butyryl-[acp] + NAD+ <=> But-2-enoyl-[acyl-carrier protein] + NADH + H+ (R04429, EC 1.3.1.9). Catalysed by enoyl-[acyl-carrier protein] reductase / trans-2-enoyl-CoA reductase (NAD+): LZI70_12985, LZI70_16720, LZI70_17895.
5. Butyryl-[acp] + Malonyl-[acyl-carrier protein] <=> 3-Oxohexanoyl-[acp]. Butyryl-[acp] + Malonyl-[acyl-carrier protein] <=> 3-Oxohexanoyl-[acp] + CO2 + Acyl-carrier protein (R04952, EC 2.3.1.179, 2.3.1.41). Catalysed by 3-oxoacyl-[acyl-carrier-protein] synthase I: LZI70_03150, fabB; 3-oxoacyl-[acyl-carrier-protein] synthase II: LZI70_03165, fabF.
6. 3-Oxohexanoyl-[acp] <=> (3R)-3-Hydroxyhexanoyl-[acyl-carrier protein]. (3R)-3-Hydroxyhexanoyl-[acyl-carrier protein] + NADP+ <=> 3-Oxohexanoyl-[acp] + NADPH + H+ (R04953, EC 1.1.1.100). Catalysed by 3-oxoacyl-[acyl-carrier protein] reductase: LZI70_00775, LZI70_03160, fabG.
7. (3R)-3-Hydroxyhexanoyl-[acyl-carrier protein] <=> trans-Hex-2-enoyl-[acp]. (3R)-3-Hydroxyhexanoyl-[acyl-carrier protein] <=> trans-Hex-2-enoyl-[acp] + H2O (R04954, EC 4.2.1.59). Catalysed by 3-hydroxyacyl-[acyl-carrier protein] dehydratase / trans-2-decenoyl-[acyl-carrier protein] isomerase: fabA; 3-hydroxyacyl-[acyl-carrier-protein] dehydratase: fabZ.
8. trans-Hex-2-enoyl-[acp] <=> Hexanoyl-[acp]. Hexanoyl-[acp] + NAD+ <=> trans-Hex-2-enoyl-[acp] + NADH + H+ (R04955, EC 1.3.1.9). Catalysed by enoyl-[acyl-carrier protein] reductase / trans-2-enoyl-CoA reductase (NAD+): LZI70_12985, LZI70_16720, LZI70_17895.
9. Hexanoyl-[acp] + Malonyl-[acyl-carrier protein] <=> 3-Oxooctanoyl-[acp]. Hexanoyl-[acp] + Malonyl-[acyl-carrier protein] <=> 3-Oxooctanoyl-[acp] + CO2 + Acyl-carrier protein (R04957, EC 2.3.1.179, 2.3.1.41). Catalysed by 3-oxoacyl-[acyl-carrier-protein] synthase I: LZI70_03150, fabB; 3-oxoacyl-[acyl-carrier-protein] synthase II: LZI70_03165, fabF.
10. 3-Oxooctanoyl-[acp] <=> (3R)-3-Hydroxyoctanoyl-[acyl-carrier protein]. (3R)-3-Hydroxyoctanoyl-[acyl-carrier protein] + NADP+ <=> 3-Oxooctanoyl-[acp] + NADPH + H+ (R04536, EC 1.1.1.100). Catalysed by 3-oxoacyl-[acyl-carrier protein] reductase: LZI70_00775, LZI70_03160, fabG.
11. (3R)-3-Hydroxyoctanoyl-[acyl-carrier protein] <=> trans-Oct-2-enoyl-[acp]. (3R)-3-Hydroxyoctanoyl-[acyl-carrier protein] <=> trans-Oct-2-enoyl-[acp] + H2O (R04537, EC 4.2.1.59). Catalysed by 3-hydroxyacyl-[acyl-carrier protein] dehydratase / trans-2-decenoyl-[acyl-carrier protein] isomerase: fabA; 3-hydroxyacyl-[acyl-carrier-protein] dehydratase: fabZ.
12. trans-Oct-2-enoyl-[acp] <=> Octanoyl-[acp]. Octanoyl-[acp] + NAD+ <=> trans-Oct-2-enoyl-[acp] + NADH + H+ (R04958, EC 1.3.1.9). Catalysed by enoyl-[acyl-carrier protein] reductase / trans-2-enoyl-CoA reductase (NAD+): LZI70_12985, LZI70_16720, LZI70_17895.
13. Octanoyl-[acp] + Malonyl-[acyl-carrier protein] <=> 3-Oxodecanoyl-[acp]. Octanoyl-[acp] + Malonyl-[acyl-carrier protein] <=> 3-Oxodecanoyl-[acp] + CO2 + Acyl-carrier protein (R04960, EC 2.3.1.179, 2.3.1.41). Catalysed by 3-oxoacyl-[acyl-carrier-protein] synthase I: LZI70_03150, fabB; 3-oxoacyl-[acyl-carrier-protein] synthase II: LZI70_03165, fabF.
14. 3-Oxodecanoyl-[acp] <=> (3R)-3-Hydroxydecanoyl-[acyl-carrier protein]. (3R)-3-Hydroxydecanoyl-[acyl-carrier protein] + NADP+ <=> 3-Oxodecanoyl-[acp] + NADPH (R04534, EC 1.1.1.100). Catalysed by 3-oxoacyl-[acyl-carrier protein] reductase: LZI70_00775, LZI70_03160, fabG.
15. (3R)-3-Hydroxydecanoyl-[acyl-carrier protein] <=> trans-Dec-2-enoyl-[acp]. (3R)-3-Hydroxydecanoyl-[acyl-carrier protein] <=> trans-Dec-2-enoyl-[acp] + H2O (R04535, EC 4.2.1.59). Catalysed by 3-hydroxyacyl-[acyl-carrier protein] dehydratase / trans-2-decenoyl-[acyl-carrier protein] isomerase: fabA; 3-hydroxyacyl-[acyl-carrier-protein] dehydratase: fabZ.
16. trans-Dec-2-enoyl-[acp] <=> Decanoyl-[acp]. Decanoyl-[acp] + NAD+ <=> trans-Dec-2-enoyl-[acp] + NADH + H+ (R04961, EC 1.3.1.9). Catalysed by enoyl-[acyl-carrier protein] reductase / trans-2-enoyl-CoA reductase (NAD+): LZI70_12985, LZI70_16720, LZI70_17895.
17. Decanoyl-[acp] + Malonyl-[acyl-carrier protein] <=> 3-Oxododecanoyl-[acp]. Decanoyl-[acp] + Malonyl-[acyl-carrier protein] <=> 3-Oxododecanoyl-[acp] + CO2 + Acyl-carrier protein (R04963, EC 2.3.1.179, 2.3.1.41). Catalysed by 3-oxoacyl-[acyl-carrier-protein] synthase I: LZI70_03150, fabB; 3-oxoacyl-[acyl-carrier-protein] synthase II: LZI70_03165, fabF.
18. 3-Oxododecanoyl-[acp] <=> (3R)-3-Hydroxydodecanoyl-[acyl-carrier protein]. (3R)-3-Hydroxydodecanoyl-[acyl-carrier protein] + NADP+ <=> 3-Oxododecanoyl-[acp] + NADPH + H+ (R04964, EC 1.1.1.100). Catalysed by 3-oxoacyl-[acyl-carrier protein] reductase: LZI70_00775, LZI70_03160, fabG.
19. (3R)-3-Hydroxydodecanoyl-[acyl-carrier protein] <=> trans-Dodec-2-enoyl-[acp]. (3R)-3-Hydroxydodecanoyl-[acyl-carrier protein] <=> trans-Dodec-2-enoyl-[acp] + H2O (R04965, EC 4.2.1.59). Catalysed by 3-hydroxyacyl-[acyl-carrier protein] dehydratase / trans-2-decenoyl-[acyl-carrier protein] isomerase: fabA; 3-hydroxyacyl-[acyl-carrier-protein] dehydratase: fabZ.
20. trans-Dodec-2-enoyl-[acp] <=> Dodecanoyl-[acyl-carrier protein]. Dodecanoyl-[acyl-carrier protein] + NAD+ <=> trans-Dodec-2-enoyl-[acp] + NADH + H+ (R04724, EC 1.3.1.9). Catalysed by enoyl-[acyl-carrier protein] reductase / trans-2-enoyl-CoA reductase (NAD+): LZI70_12985, LZI70_16720, LZI70_17895.
21. Dodecanoyl-[acyl-carrier protein] + Malonyl-[acyl-carrier protein] <=> 3-Oxotetradecanoyl-[acp]. Dodecanoyl-[acyl-carrier protein] + Malonyl-[acyl-carrier protein] <=> 3-Oxotetradecanoyl-[acp] + CO2 + Acyl-carrier protein (R04726, EC 2.3.1.179, 2.3.1.41). Catalysed by 3-oxoacyl-[acyl-carrier-protein] synthase I: LZI70_03150, fabB; 3-oxoacyl-[acyl-carrier-protein] synthase II: LZI70_03165, fabF.
22. 3-Oxotetradecanoyl-[acp] <=> (3R)-3-Hydroxytetradecanoyl-[acyl-carrier protein]. (3R)-3-Hydroxytetradecanoyl-[acyl-carrier protein] + NADP+ <=> 3-Oxotetradecanoyl-[acp] + NADPH + H+ (R04566, EC 1.1.1.100). Catalysed by 3-oxoacyl-[acyl-carrier protein] reductase: LZI70_00775, LZI70_03160, fabG.
23. (3R)-3-Hydroxytetradecanoyl-[acyl-carrier protein] <=> trans-Tetradec-2-enoyl-[acp]. (3R)-3-Hydroxytetradecanoyl-[acyl-carrier protein] <=> trans-Tetradec-2-enoyl-[acp] + H2O (R04568, EC 4.2.1.59). Catalysed by 3-hydroxyacyl-[acyl-carrier protein] dehydratase / trans-2-decenoyl-[acyl-carrier protein] isomerase: fabA; 3-hydroxyacyl-[acyl-carrier-protein] dehydratase: fabZ.
24. trans-Tetradec-2-enoyl-[acp] <=> Tetradecanoyl-[acp]. Tetradecanoyl-[acp] + NAD+ <=> trans-Tetradec-2-enoyl-[acp] + NADH + H+ (R04966, EC 1.3.1.9). Catalysed by enoyl-[acyl-carrier protein] reductase / trans-2-enoyl-CoA reductase (NAD+): LZI70_12985, LZI70_16720, LZI70_17895.
25. Tetradecanoyl-[acp] + Malonyl-[acyl-carrier protein] <=> 3-Oxohexadecanoyl-[acp]. Tetradecanoyl-[acp] + Malonyl-[acyl-carrier protein] <=> 3-Oxohexadecanoyl-[acp] + CO2 + Acyl-carrier protein (R04968, EC 2.3.1.179, 2.3.1.41). Catalysed by 3-oxoacyl-[acyl-carrier-protein] synthase I: LZI70_03150, fabB; 3-oxoacyl-[acyl-carrier-protein] synthase II: LZI70_03165, fabF.
26. 3-Oxohexadecanoyl-[acp] <=> (3R)-3-Hydroxypalmitoyl-[acyl-carrier protein]. (3R)-3-Hydroxypalmitoyl-[acyl-carrier protein] + NADP+ <=> 3-Oxohexadecanoyl-[acp] + NADPH + H+ (R04543, EC 1.1.1.100). Catalysed by 3-oxoacyl-[acyl-carrier protein] reductase: LZI70_00775, LZI70_03160, fabG.
27. (3R)-3-Hydroxypalmitoyl-[acyl-carrier protein] <=> trans-Hexadec-2-enoyl-[acp]. (3R)-3-Hydroxypalmitoyl-[acyl-carrier protein] <=> trans-Hexadec-2-enoyl-[acp] + H2O (R04544, EC 4.2.1.59). Catalysed by 3-hydroxyacyl-[acyl-carrier protein] dehydratase / trans-2-decenoyl-[acyl-carrier protein] isomerase: fabA; 3-hydroxyacyl-[acyl-carrier-protein] dehydratase: fabZ.
28. trans-Hexadec-2-enoyl-[acp] <=> Hexadecanoyl-[acp]. Hexadecanoyl-[acp] + NAD+ <=> trans-Hexadec-2-enoyl-[acp] + NADH + H+ (R04969, EC 1.3.1.9). Catalysed by enoyl-[acyl-carrier protein] reductase / trans-2-enoyl-CoA reductase (NAD+): LZI70_12985, LZI70_16720, LZI70_17895.

[beta-Oxidation (module M00087, complete in this genome)]
1. Palmitoyl-CoA <=> trans-Hexadec-2-enoyl-CoA. Palmitoyl-CoA + FAD <=> trans-Hexadec-2-enoyl-CoA + FADH2 (R01279, EC 1.3.99.-). Catalysed by acyl-CoA dehydrogenase: fadE (LZI70_10710), LZI70_12980.
2. trans-Hexadec-2-enoyl-CoA <=> (S)-3-Hydroxyhexadecanoyl-CoA. (S)-3-Hydroxyhexadecanoyl-CoA <=> trans-Hexadec-2-enoyl-CoA + H2O (R04738, EC 4.2.1.17). Catalysed by 3-hydroxyacyl-CoA dehydrogenase / enoyl-CoA hydratase / 3-hydroxybutyryl-CoA epimerase: fadJ (LZI70_02705); 3-hydroxyacyl-CoA dehydrogenase / enoyl-CoA hydratase / 3-hydroxybutyryl-CoA epimerase / enoyl-CoA isomerase: fadB (LZI70_06820), fadB (LZI70_17885).
3. (S)-3-Hydroxyhexadecanoyl-CoA <=> 3-Oxopalmitoyl-CoA. (S)-3-Hydroxyhexadecanoyl-CoA + NAD+ <=> 3-Oxopalmitoyl-CoA + NADH + H+ (R04737, EC 1.1.1.35). Catalysed by 3-hydroxyacyl-CoA dehydrogenase / enoyl-CoA hydratase / 3-hydroxybutyryl-CoA epimerase: fadJ; 3-hydroxyacyl-CoA dehydrogenase / enoyl-CoA hydratase / 3-hydroxybutyryl-CoA epimerase / enoyl-CoA isomerase: fadB.
4. 3-Oxopalmitoyl-CoA <=> Tetradecanoyl-CoA + Acetyl-CoA. Tetradecanoyl-CoA + Acetyl-CoA <=> CoA + 3-Oxopalmitoyl-CoA (R03991, EC 2.3.1.16). Catalysed by acetyl-CoA acyltransferase: fadI (LZI70_02710), fadA (LZI70_06825), fadA (LZI70_17880).
5. Tetradecanoyl-CoA <=> trans-Tetradec-2-enoyl-CoA. Tetradecanoyl-CoA + FAD <=> trans-Tetradec-2-enoyl-CoA + FADH2 (R03990, EC 1.3.99.-). Catalysed by acyl-CoA dehydrogenase: fadE, LZI70_12980.
6. trans-Tetradec-2-enoyl-CoA <=> (S)-3-Hydroxytetradecanoyl-CoA. (S)-3-Hydroxytetradecanoyl-CoA <=> trans-Tetradec-2-enoyl-CoA + H2O (R04740, EC 4.2.1.17). Catalysed by 3-hydroxyacyl-CoA dehydrogenase / enoyl-CoA hydratase / 3-hydroxybutyryl-CoA epimerase: fadJ; 3-hydroxyacyl-CoA dehydrogenase / enoyl-CoA hydratase / 3-hydroxybutyryl-CoA epimerase / enoyl-CoA isomerase: fadB.
7. (S)-3-Hydroxytetradecanoyl-CoA <=> 3-Oxotetradecanoyl-CoA. (S)-3-Hydroxytetradecanoyl-CoA + NAD+ <=> 3-Oxotetradecanoyl-CoA + NADH (R04739, EC 1.1.1.35). Catalysed by 3-hydroxyacyl-CoA dehydrogenase / enoyl-CoA hydratase / 3-hydroxybutyryl-CoA epimerase: fadJ; 3-hydroxyacyl-CoA dehydrogenase / enoyl-CoA hydratase / 3-hydroxybutyryl-CoA epimerase / enoyl-CoA isomerase: fadB.
8. 3-Oxotetradecanoyl-CoA <=> Lauroyl-CoA + Acetyl-CoA. Lauroyl-CoA + Acetyl-CoA <=> CoA + 3-Oxotetradecanoyl-CoA (R03858, EC 2.3.1.16). Catalysed by acetyl-CoA acyltransferase: fadI, fadA.
9. Lauroyl-CoA <=> 2-trans-Dodecenoyl-CoA. Lauroyl-CoA + FAD <=> 2-trans-Dodecenoyl-CoA + FADH2 (R03857, EC 1.3.99.-). Catalysed by acyl-CoA dehydrogenase: fadE, LZI70_12980.
10. 2-trans-Dodecenoyl-CoA <=> (S)-3-Hydroxydodecanoyl-CoA. (S)-3-Hydroxydodecanoyl-CoA <=> 2-trans-Dodecenoyl-CoA + H2O (R04170, EC 4.2.1.17). Catalysed by 3-hydroxyacyl-CoA dehydrogenase / enoyl-CoA hydratase / 3-hydroxybutyryl-CoA epimerase: fadJ; 3-hydroxyacyl-CoA dehydrogenase / enoyl-CoA hydratase / 3-hydroxybutyryl-CoA epimerase / enoyl-CoA isomerase: fadB.
11. (S)-3-Hydroxydodecanoyl-CoA <=> 3-Oxododecanoyl-CoA. (S)-3-Hydroxydodecanoyl-CoA + NAD+ <=> 3-Oxododecanoyl-CoA + NADH + H+ (R04741, EC 1.1.1.35). Catalysed by 3-hydroxyacyl-CoA dehydrogenase / enoyl-CoA hydratase / 3-hydroxybutyryl-CoA epimerase: fadJ; 3-hydroxyacyl-CoA dehydrogenase / enoyl-CoA hydratase / 3-hydroxybutyryl-CoA epimerase / enoyl-CoA isomerase: fadB.
12. 3-Oxododecanoyl-CoA <=> Decanoyl-CoA + Acetyl-CoA. Decanoyl-CoA + Acetyl-CoA <=> CoA + 3-Oxododecanoyl-CoA (R04742, EC 2.3.1.16). Catalysed by acetyl-CoA acyltransferase: fadI, fadA.
13. Decanoyl-CoA <=> trans-Dec-2-enoyl-CoA. Decanoyl-CoA + FAD <=> trans-Dec-2-enoyl-CoA + FADH2 (R04754, EC 1.3.99.-). Catalysed by acyl-CoA dehydrogenase: fadE, LZI70_12980.
14. trans-Dec-2-enoyl-CoA <=> (S)-Hydroxydecanoyl-CoA. (S)-Hydroxydecanoyl-CoA <=> trans-Dec-2-enoyl-CoA + H2O (R04744, EC 4.2.1.17). Catalysed by 3-hydroxyacyl-CoA dehydrogenase / enoyl-CoA hydratase / 3-hydroxybutyryl-CoA epimerase: fadJ; 3-hydroxyacyl-CoA dehydrogenase / enoyl-CoA hydratase / 3-hydroxybutyryl-CoA epimerase / enoyl-CoA isomerase: fadB.
15. (S)-Hydroxydecanoyl-CoA <=> 3-Oxodecanoyl-CoA. Reaction R04743. No gene is listed for this step.
16. 3-Oxodecanoyl-CoA <=> Octanoyl-CoA + Acetyl-CoA. Octanoyl-CoA + Acetyl-CoA <=> CoA + 3-Oxodecanoyl-CoA (R03778, EC 2.3.1.16). Catalysed by acetyl-CoA acyltransferase: fadI, fadA.
17. Octanoyl-CoA <=> trans-Oct-2-enoyl-CoA. Octanoyl-CoA + FAD <=> trans-Oct-2-enoyl-CoA + FADH2 (R03777, EC 1.3.99.-). Catalysed by acyl-CoA dehydrogenase: fadE, LZI70_12980.
18. trans-Oct-2-enoyl-CoA <=> (S)-3-Hydroxyoctanoyl-CoA. (S)-3-Hydroxyoctanoyl-CoA <=> trans-Oct-2-enoyl-CoA + H2O (R04746, EC 4.2.1.17). Catalysed by 3-hydroxyacyl-CoA dehydrogenase / enoyl-CoA hydratase / 3-hydroxybutyryl-CoA epimerase: fadJ; 3-hydroxyacyl-CoA dehydrogenase / enoyl-CoA hydratase / 3-hydroxybutyryl-CoA epimerase / enoyl-CoA isomerase: fadB.
19. (S)-3-Hydroxyoctanoyl-CoA <=> 3-Oxooctanoyl-CoA. (S)-3-Hydroxyoctanoyl-CoA + NAD+ <=> 3-Oxooctanoyl-CoA + NADH + H+ (R04745, EC 1.1.1.35). Catalysed by 3-hydroxyacyl-CoA dehydrogenase / enoyl-CoA hydratase / 3-hydroxybutyryl-CoA epimerase: fadJ; 3-hydroxyacyl-CoA dehydrogenase / enoyl-CoA hydratase / 3-hydroxybutyryl-CoA epimerase / enoyl-CoA isomerase: fadB.
20. 3-Oxooctanoyl-CoA <=> Hexanoyl-CoA + Acetyl-CoA. Hexanoyl-CoA + Acetyl-CoA <=> CoA + 3-Oxooctanoyl-CoA (R04747, EC 2.3.1.16). Catalysed by acetyl-CoA acyltransferase: fadI, fadA.
21. Hexanoyl-CoA <=> trans-Hex-2-enoyl-CoA. Hexanoyl-CoA + FAD <=> trans-Hex-2-enoyl-CoA + FADH2 (R04751, EC 1.3.99.-). Catalysed by acyl-CoA dehydrogenase: fadE, LZI70_12980.
22. trans-Hex-2-enoyl-CoA <=> (S)-Hydroxyhexanoyl-CoA. (S)-Hydroxyhexanoyl-CoA <=> trans-Hex-2-enoyl-CoA + H2O (R04749, EC 4.2.1.17). Catalysed by 3-hydroxyacyl-CoA dehydrogenase / enoyl-CoA hydratase / 3-hydroxybutyryl-CoA epimerase: fadJ; 3-hydroxyacyl-CoA dehydrogenase / enoyl-CoA hydratase / 3-hydroxybutyryl-CoA epimerase / enoyl-CoA isomerase: fadB.
23. (S)-Hydroxyhexanoyl-CoA <=> 3-Oxohexanoyl-CoA. (S)-Hydroxyhexanoyl-CoA + NAD+ <=> 3-Oxohexanoyl-CoA + NADH + H+ (R04748, EC 1.1.1.35). Catalysed by 3-hydroxyacyl-CoA dehydrogenase / enoyl-CoA hydratase / 3-hydroxybutyryl-CoA epimerase: fadJ; 3-hydroxyacyl-CoA dehydrogenase / enoyl-CoA hydratase / 3-hydroxybutyryl-CoA epimerase / enoyl-CoA isomerase: fadB.
24. 3-Oxohexanoyl-CoA <=> Butanoyl-CoA + Acetyl-CoA. Acetyl-CoA + Butanoyl-CoA <=> CoA + 3-Oxohexanoyl-CoA (R01177, EC 2.3.1.16, 2.3.1.9). Catalysed by acetyl-CoA C-acetyltransferase: LZI70_17255; acetyl-CoA acyltransferase: fadI, fadA.
25. Butanoyl-CoA <=> Crotonoyl-CoA. Butanoyl-CoA + FAD <=> FADH2 + Crotonoyl-CoA (R01175, EC 1.3.99.-). Catalysed by acyl-CoA dehydrogenase: fadE, LZI70_12980.
26. Crotonoyl-CoA <=> (S)-3-Hydroxybutanoyl-CoA. (S)-3-Hydroxybutanoyl-CoA <=> Crotonoyl-CoA + H2O (R03026, EC 4.2.1.17). Catalysed by 3-hydroxyacyl-CoA dehydrogenase / enoyl-CoA hydratase / 3-hydroxybutyryl-CoA epimerase: fadJ; 3-hydroxyacyl-CoA dehydrogenase / enoyl-CoA hydratase / 3-hydroxybutyryl-CoA epimerase / enoyl-CoA isomerase: fadB.
27. (S)-3-Hydroxybutanoyl-CoA <=> Acetoacetyl-CoA. (S)-3-Hydroxybutanoyl-CoA + NAD+ <=> Acetoacetyl-CoA + NADH + H+ (R01975, EC 1.1.1.35). Catalysed by 3-hydroxyacyl-CoA dehydrogenase / enoyl-CoA hydratase / 3-hydroxybutyryl-CoA epimerase: fadJ; 3-hydroxyacyl-CoA dehydrogenase / enoyl-CoA hydratase / 3-hydroxybutyryl-CoA epimerase / enoyl-CoA isomerase: fadB.
28. Acetoacetyl-CoA <=> Acetyl-CoA. 2 Acetyl-CoA <=> CoA + Acetoacetyl-CoA (R00238, EC 2.3.1.16, 2.3.1.9). Catalysed by acetyl-CoA C-acetyltransferase: LZI70_17255; acetyl-CoA acyltransferase: fadI, fadA.

[Tetrahydrofolate biosynthesis, GTP => THF (module M00126, complete in this genome)]
1. GTP <=> Formamidopyrimidine nucleoside triphosphate. GTP + H2O <=> Formamidopyrimidine nucleoside triphosphate (R00428, EC 3.5.4.16). Catalysed by GTP cyclohydrolase IA: folE (LZI70_17565), folE (LZI70_20300).
2. Formamidopyrimidine nucleoside triphosphate <=> 2,5-Diaminopyrimidine nucleoside triphosphate. Formamidopyrimidine nucleoside triphosphate + H2O <=> 2,5-Diaminopyrimidine nucleoside triphosphate + Formate (R05046, EC 3.5.4.16). Catalysed by GTP cyclohydrolase IA: folE.
3. 2,5-Diaminopyrimidine nucleoside triphosphate <=> 2,5-Diamino-6-(5'-triphosphoryl-3',4'-trihydroxy-2'-oxopentyl)-amino-4-oxopyrimidine (R05048, EC 3.5.4.16). Catalysed by GTP cyclohydrolase IA: folE.
4. 2,5-Diamino-6-(5'-triphosphoryl-3',4'-trihydroxy-2'-oxopentyl)-amino-4-oxopyrimidine <=> 7,8-Dihydroneopterin 3'-triphosphate. 7,8-Dihydroneopterin 3'-triphosphate + H2O <=> 2,5-Diamino-6-(5'-triphosphoryl-3',4'-trihydroxy-2'-oxopentyl)-amino-4-oxopyrimidine (R04639, EC 3.5.4.16). Catalysed by GTP cyclohydrolase IA: folE.
5. 7,8-Dihydroneopterin 3'-triphosphate <=> Dihydroneopterin phosphate. 7,8-Dihydroneopterin 3'-triphosphate + H2O <=> Dihydroneopterin phosphate + Diphosphate (R04638, EC 3.6.1.67). Catalysed by dihydroneopterin triphosphate diphosphatase: LZI70_14865.
6. Dihydroneopterin phosphate <=> 7,8-Dihydroneopterin. Reaction R04621. No gene is listed for this step.
7. 7,8-Dihydroneopterin <=> 6-(Hydroxymethyl)-7,8-dihydropterin. 7,8-Dihydroneopterin <=> Glycolaldehyde + 6-(Hydroxymethyl)-7,8-dihydropterin (R03504, EC 4.1.2.25). Catalysed by 7,8-dihydroneopterin aldolase/epimerase/oxygenase: folB (LZI70_04995).
8. 6-(Hydroxymethyl)-7,8-dihydropterin <=> 6-Hydroxymethyl-7,8-dihydropterin diphosphate. ATP + 6-(Hydroxymethyl)-7,8-dihydropterin <=> AMP + 6-Hydroxymethyl-7,8-dihydropterin diphosphate (R03503, EC 2.7.6.3). Catalysed by 2-amino-4-hydroxy-6-hydroxymethyldihydropteridine diphosphokinase: folK (LZI70_04990), folK (LZI70_09695), folK (LZI70_20310).
9. From the product of step 7: 6-(Hydroxymethyl)-7,8-dihydropterin <=> Dihydropteroate. 6-(Hydroxymethyl)-7,8-dihydropterin + 4-Aminobenzoate <=> Dihydropteroate + H2O (R03066, EC 2.5.1.15). Catalysed by dihydropteroate synthase: folP (LZI70_09905).
10. From the product of step 8: 6-Hydroxymethyl-7,8-dihydropterin diphosphate <=> Dihydropteroate. 6-Hydroxymethyl-7,8-dihydropterin diphosphate + 4-Aminobenzoate <=> Diphosphate + Dihydropteroate (R03067, EC 2.5.1.15). Catalysed by dihydropteroate synthase: folP.
11. Dihydropteroate <=> Dihydrofolate. ATP + Dihydropteroate + L-Glutamate <=> ADP + Orthophosphate + Dihydrofolate (R02237, EC 6.3.2.12, 6.3.2.17). Catalysed by dihydrofolate synthase / folylpolyglutamate synthase: folC (LZI70_11360).
12. Dihydrofolate <=> Tetrahydrofolate. Tetrahydrofolate + NAD+ <=> Dihydrofolate + NADH + H+ (R00936, EC 1.5.1.3). Catalysed by dihydrofolate reductase: folA (LZI70_05185); dihydromonapterin reductase / dihydrofolate reductase: folM (LZI70_20295). Alternatively: Tetrahydrofolate + NADP+ <=> Dihydrofolate + NADPH + H+ (R00939, EC 1.5.1.3). Catalysed by dihydrofolate reductase: folA; dihydromonapterin reductase / dihydrofolate reductase: folM.

[De novo purine biosynthesis, PRPP + glutamine => IMP (module M00048, complete in this genome)]
1. 5-Phospho-alpha-D-ribose 1-diphosphate + L-Glutamine <=> 5-Phosphoribosylamine. 5-Phosphoribosylamine + Diphosphate + L-Glutamate <=> L-Glutamine + 5-Phospho-alpha-D-ribose 1-diphosphate + H2O (R01072, EC 2.4.2.14). Catalysed by amidophosphoribosyltransferase: purF (LZI70_11375).
2. 5-Phosphoribosylamine <=> 5'-Phosphoribosylglycinamide. ATP + 5-Phosphoribosylamine + Glycine <=> ADP + Orthophosphate + 5'-Phosphoribosylglycinamide (R04144, EC 6.3.4.13). Catalysed by phosphoribosylamine---glycine ligase: purD (LZI70_07925).
3. 5'-Phosphoribosylglycinamide <=> 5'-Phosphoribosyl-N-formylglycinamide. 10-Formyltetrahydrofolate + 5'-Phosphoribosylglycinamide <=> Tetrahydrofolate + 5'-Phosphoribosyl-N-formylglycinamide (R04325, EC 2.1.2.2). Catalysed by phosphoribosylglycinamide formyltransferase 1: purN (LZI70_10725). Alternatively: Formate + ATP + 5'-Phosphoribosylglycinamide <=> ADP + Orthophosphate + 5'-Phosphoribosyl-N-formylglycinamide (R06974, EC 6.3.1.21). Catalysed by phosphoribosylglycinamide formyltransferase 2: purT (LZI70_13395).
4. 5'-Phosphoribosyl-N-formylglycinamide <=> 2-(Formamido)-N1-(5'-phosphoribosyl)acetamidine. ATP + 5'-Phosphoribosyl-N-formylglycinamide + L-Glutamine + H2O <=> ADP + Orthophosphate + 2-(Formamido)-N1-(5'-phosphoribosyl)acetamidine + L-Glutamate (R04463, EC 6.3.5.3). Catalysed by phosphoribosylformylglycinamidine synthase: purL (LZI70_03675).
5. 2-(Formamido)-N1-(5'-phosphoribosyl)acetamidine <=> Aminoimidazole ribotide. ATP + 2-(Formamido)-N1-(5'-phosphoribosyl)acetamidine <=> ADP + Orthophosphate + Aminoimidazole ribotide (R04208, EC 6.3.3.1). Catalysed by phosphoribosylformylglycinamidine cyclo-ligase: purM (LZI70_10730).
6. Aminoimidazole ribotide <=> 5-Carboxyamino-1-(5-phospho-D-ribosyl)imidazole. ATP + Aminoimidazole ribotide + HCO3- <=> ADP + Orthophosphate + 5-Carboxyamino-1-(5-phospho-D-ribosyl)imidazole (R07404, EC 6.3.4.18). Catalysed by 5-(carboxyamino)imidazole ribonucleotide synthase: LZI70_07150.
7. 5-Carboxyamino-1-(5-phospho-D-ribosyl)imidazole <=> 1-(5-Phospho-D-ribosyl)-5-amino-4-imidazolecarboxylate (R07405, EC 5.4.99.18). Catalysed by 5-(carboxyamino)imidazole ribonucleotide mutase: purE (LZI70_07155).
8. 1-(5-Phospho-D-ribosyl)-5-amino-4-imidazolecarboxylate <=> 1-(5'-Phosphoribosyl)-5-amino-4-(N-succinocarboxamide)-imidazole. ATP + 1-(5-Phospho-D-ribosyl)-5-amino-4-imidazolecarboxylate + L-Aspartate <=> ADP + Orthophosphate + 1-(5'-Phosphoribosyl)-5-amino-4-(N-succinocarboxamide)-imidazole (R04591, EC 6.3.2.6). Catalysed by phosphoribosylaminoimidazole-succinocarboxamide synthase: LZI70_01105.
9. 1-(5'-Phosphoribosyl)-5-amino-4-(N-succinocarboxamide)-imidazole <=> 1-(5'-Phosphoribosyl)-5-amino-4-imidazolecarboxamide. 1-(5'-Phosphoribosyl)-5-amino-4-(N-succinocarboxamide)-imidazole <=> Fumarate + 1-(5'-Phosphoribosyl)-5-amino-4-imidazolecarboxamide (R04559, EC 4.3.2.2). Catalysed by adenylosuccinate lyase: purB (LZI70_12450).
10. 1-(5'-Phosphoribosyl)-5-amino-4-imidazolecarboxamide <=> 1-(5'-Phosphoribosyl)-5-formamido-4-imidazolecarboxamide. 10-Formyltetrahydrofolate + 1-(5'-Phosphoribosyl)-5-amino-4-imidazolecarboxamide <=> Tetrahydrofolate + 1-(5'-Phosphoribosyl)-5-formamido-4-imidazolecarboxamide (R04560, EC 2.1.2.3). Catalysed by phosphoribosylaminoimidazolecarboxamide formyltransferase / IMP cyclohydrolase: purH (LZI70_07930).
11. 1-(5'-Phosphoribosyl)-5-formamido-4-imidazolecarboxamide <=> IMP. IMP + H2O <=> 1-(5'-Phosphoribosyl)-5-formamido-4-imidazolecarboxamide (R01127, EC 3.5.4.10). Catalysed by phosphoribosylaminoimidazolecarboxamide formyltransferase / IMP cyclohydrolase: purH.

[Pentose phosphate pathway (Pentose phosphate cycle) (module M00004, complete in this genome)]
1. beta-D-Glucose 6-phosphate <=> D-Glucono-1,5-lactone 6-phosphate. beta-D-Glucose 6-phosphate + NADP+ <=> D-Glucono-1,5-lactone 6-phosphate + NADPH + H+ (R02736, EC 1.1.1.363, 1.1.1.49). Catalysed by glucose-6-phosphate 1-dehydrogenase: zwf (LZI70_00870). Alternatively: beta-D-Glucose 6-phosphate + NAD+ <=> D-Glucono-1,5-lactone 6-phosphate + NADH + H+ (R10907, EC 1.1.1.363). Catalysed by glucose-6-phosphate 1-dehydrogenase: zwf.
2. D-Glucono-1,5-lactone 6-phosphate <=> 6-Phospho-D-gluconate. D-Glucono-1,5-lactone 6-phosphate + H2O <=> 6-Phospho-D-gluconate (R02035, EC 3.1.1.31). Catalysed by 6-phosphogluconolactonase: pgl (LZI70_00865).
3. 6-Phospho-D-gluconate <=> D-Ribulose 5-phosphate. 6-Phospho-D-gluconate + NADP+ <=> D-Ribulose 5-phosphate + CO2 + NADPH + H+ (R01528, EC 1.1.1.44). Catalysed by 6-phosphogluconate dehydrogenase: gnd (LZI70_00860), gndA (LZI70_15315). Alternatively: 6-Phospho-D-gluconate + NAD+ <=> D-Ribulose 5-phosphate + CO2 + NADH + H+ (R10221, EC 1.1.1.343). Catalysed by 6-phosphogluconate dehydrogenase: gnd, gndA.
4. D-Ribulose 5-phosphate <=> D-Xylulose 5-phosphate (R01529, EC 5.1.3.1). Catalysed by ribulose-phosphate 3-epimerase: rpe (LZI70_08290).
5. From the product of step 3: D-Ribulose 5-phosphate <=> D-Ribose 5-phosphate. D-Ribose 5-phosphate <=> D-Ribulose 5-phosphate (R01056, EC 5.3.1.6). Catalysed by ribose 5-phosphate isomerase A: rpiA (LZI70_09240).
6. D-Ribose 5-phosphate + D-Xylulose 5-phosphate <=> Sedoheptulose 7-phosphate + D-Glyceraldehyde 3-phosphate. Sedoheptulose 7-phosphate + D-Glyceraldehyde 3-phosphate <=> D-Ribose 5-phosphate + D-Xylulose 5-phosphate (R01641, EC 2.2.1.1). Catalysed by transketolase: tkt (LZI70_09190), tkt (LZI70_17615).
7. Sedoheptulose 7-phosphate + D-Glyceraldehyde 3-phosphate <=> D-Erythrose 4-phosphate + D-Fructose 6-phosphate (R08575, EC 2.2.1.2). Catalysed by transaldolase: tal (LZI70_17610).
8. D-Erythrose 4-phosphate + D-Xylulose 5-phosphate <=> D-Fructose 6-phosphate + D-Glyceraldehyde 3-phosphate. D-Fructose 6-phosphate + D-Glyceraldehyde 3-phosphate <=> D-Erythrose 4-phosphate + D-Xylulose 5-phosphate (R01067, EC 2.2.1.1). Catalysed by transketolase: tkt.
9. D-Fructose 6-phosphate <=> alpha-D-Glucose 6-phosphate. alpha-D-Glucose 6-phosphate <=> D-Fructose 6-phosphate (R13199, EC 5.3.1.9). Catalysed by glucose-6-phosphate isomerase: pgi (LZI70_05575).
10. alpha-D-Glucose 6-phosphate <=> beta-D-Glucose 6-phosphate (R02739, EC 5.1.3.15, 5.3.1.9). Catalysed by glucose-6-phosphate 1-epimerase: LZI70_11685; glucose-6-phosphate isomerase: pgi.

[Citrate cycle (TCA cycle, Krebs cycle) (module M00009, complete in this genome)]
1. Acetyl-CoA + Oxaloacetate <=> Citrate. Citrate + CoA <=> Acetyl-CoA + H2O + Oxaloacetate (R00351, EC 2.3.3.1, 2.3.3.5). Catalysed by citrate synthase: LZI70_11075; 2-methylcitrate synthase: prpC (LZI70_13705).
2. Citrate <=> Isocitrate. Citrate <=> cis-Aconitate + H2O (R01325, EC 4.2.1.3). Catalysed by aconitate hydratase 2 / 2-methylisocitrate dehydratase: acnB (LZI70_09735). Then: Isocitrate <=> cis-Aconitate + H2O (R01900, EC 4.2.1.3). Catalysed by aconitate hydratase 2 / 2-methylisocitrate dehydratase: acnB. Alternatively: Citrate <=> Isocitrate (R01324, EC 4.2.1.3). Catalysed by aconitate hydratase 2 / 2-methylisocitrate dehydratase: acnB.
3. Isocitrate <=> 2-Oxoglutarate. Isocitrate + NADP+ <=> Oxalosuccinate + NADPH + H+ (R01899, EC 1.1.1.42). Catalysed by isocitrate dehydrogenase: LZI70_01960. Then: Oxalosuccinate <=> 2-Oxoglutarate + CO2 (R00268, EC 1.1.1.42). Catalysed by isocitrate dehydrogenase: LZI70_01960. Alternatively: Isocitrate + NADP+ <=> 2-Oxoglutarate + CO2 + NADPH + H+ (R00267, EC 1.1.1.42). Catalysed by isocitrate dehydrogenase: LZI70_01960.
4. 2-Oxoglutarate + Enzyme N6-(lipoyl)lysine => [Dihydrolipoyllysine-residue succinyltransferase] S-succinyldihydrolipoyllysine. 2-Oxoglutarate + Thiamin diphosphate <=> 3-Carboxy-1-hydroxypropyl-ThPP + CO2 (R00621, EC 1.2.4.2). Catalysed by 2-oxoglutarate dehydrogenase E1 component: sucA (LZI70_11100). Then: 3-Carboxy-1-hydroxypropyl-ThPP + Enzyme N6-(lipoyl)lysine <=> [Dihydrolipoyllysine-residue succinyltransferase] S-succinyldihydrolipoyllysine + Thiamin diphosphate (R03316, EC 1.2.4.2). Catalysed by 2-oxoglutarate dehydrogenase E1 component: sucA. Alternatively: 2-Oxoglutarate + Enzyme N6-(lipoyl)lysine <=> [Dihydrolipoyllysine-residue succinyltransferase] S-succinyldihydrolipoyllysine + CO2 (R01700, EC 1.2.4.2). Catalysed by 2-oxoglutarate dehydrogenase E1 component: sucA.
5. [Dihydrolipoyllysine-residue succinyltransferase] S-succinyldihydrolipoyllysine => Succinyl-CoA + Enzyme N6-(dihydrolipoyl)lysine. Succinyl-CoA + Enzyme N6-(dihydrolipoyl)lysine <=> CoA + [Dihydrolipoyllysine-residue succinyltransferase] S-succinyldihydrolipoyllysine (R02570, EC 2.3.1.61). Catalysed by 2-oxoglutarate dehydrogenase E2 component (dihydrolipoamide succinyltransferase): odhB (LZI70_11105).
6. Enzyme N6-(dihydrolipoyl)lysine <=> Enzyme N6-(lipoyl)lysine. Enzyme N6-(dihydrolipoyl)lysine + NAD+ <=> Enzyme N6-(lipoyl)lysine + NADH + H+ (R07618, EC 1.8.1.4). Catalysed by dihydrolipoyl dehydrogenase: lpdA (LZI70_09650).
7. Succinyl-CoA <=> Succinate. ATP + Succinate + CoA <=> ADP + Orthophosphate + Succinyl-CoA (R00405, EC 6.2.1.5). Catalysed by succinyl-CoA synthetase alpha subunit: sucD (LZI70_11115); succinyl-CoA synthetase beta subunit: sucC (LZI70_11110).
